Cardiolipin Biosynthesis CL(i-13:0/i-24:0/i-18:0/a-13:0)[rac] (PW520251)

Organism: Homo sapiens
Category: Metabolic

Summary
Cardiolipin (CL) is an important component of the inner mitochondrial membrane where it constitutes about 20% of the total lipid composition. It is essential for the optimal function of numerous enzymes that are involved in mitochondrial energy metabolism (Wikipedia). Cardiolipin biosynthesis occurs mainly in the mitochondria, but there also exists an alternative synthesis route for CDP-diacylglycerol that takes place in the endoplasmic reticulum. This second route may supplement this pathway. All membrane-localized enzymes are coloured dark green in the image. First, dihydroxyacetone phosphate (or glycerone phosphate) from glycolysis is used by the cytosolic enzyme glycerol-3-phosphate dehydrogenase [NAD(+)] to synthesize sn-glycerol 3-phosphate. Second, the mitochondrial outer membrane enzyme glycerol-3-phosphate acyltransferase esterifies an acyl-group to the sn-1 position of sn-glycerol 3-phosphate to form 1-acyl-sn-glycerol 3-phosphate (lysophosphatidic acid or LPA). Third, the enzyme 1-acyl-sn-glycerol-3-phosphate acyltransferase converts LPA into phosphatidic acid (PA or 1,2-diacyl-sn-glycerol 3-phosphate) by esterifying an acyl-group to the sn-2 position of the glycerol backbone. PA is then transferred to the inner mitochondrial membrane to continue cardiolipin synthesis. Fourth, magnesium-dependent phosphatidate cytidylyltransferase catalyzes the conversion of PA into CDP-diacylglycerol. Fifth, CDP-diacylglycerol--glycerol-3-phosphate 3-phosphatidyltransferase synthesizes phosphatidylglycerophosphate (PGP). Sixth, phosphatidylglycerophosphatase and protein-tyrosine phosphatase dephosphorylates PGP to form phosphatidylglycerol (PG). Last, cardiolipin synthase catalyzes the synthesis of cardiolipin by transferring a phosphatidyl group from a second CDP-diacylglycerol to PG. It requires a divalent metal cation cofactor.

Reactions among these elements
1. Dihydroxyacetone phosphate + NADH => Glycerol 3-phosphate + NAD; catalyst: Glycerol-3-phosphate dehydrogenase [NAD(+)], cytoplasmic (GPD1)
2. Isotridecanoyl-CoA + Glycerol 3-phosphate => Coenzyme A + LysoPA(i-13:0/0:0); catalyst: Glycerol-3-phosphate acyltransferase (GPAM)
3. LysoPA(i-13:0/0:0) + Isotetracosanoyl-CoA => PA(i-13:0/i-24:0) + Coenzyme A; catalyst: 1-Acyl-sn-glycerol-3-phosphate acyltransferase epsilon (AGPAT5)
4. Cytidine triphosphate + PA(i-13:0/i-24:0) => Pyrophosphate + CDP-DG(i-13:0/i-24:0); catalyst: Phosphatidate cytidylyltransferase 2 (CDS2)
5. CDP-DG(i-13:0/i-24:0) + Glycerol 3-phosphate => PGP(i-13:0/i-24:0) + Cytidine monophosphate; catalyst: CDP-diacylglycerol--glycerol-3-phosphate 3-phosphatidyltransferase, mitochondrial (PGS1)

Proteins
Glycerol-3-phosphate dehydrogenase [NAD(+)], cytoplasmic (GPD1, P21695); 1-Acyl-sn-glycerol-3-phosphate acyltransferase epsilon (AGPAT5, Q9NUQ2); Phosphatidate cytidylyltransferase 2 (CDS2, O95674); CDP-diacylglycerol--glycerol-3-phosphate 3-phosphatidyltransferase, mitochondrial (PGS1, Q32NB8); Phosphatidylglycerophosphatase and protein-tyrosine phosphatase 1 (PTPMT1, Q8WUK0); Cardiolipin synthase (CRLS1, Q9UJA2); Glycerol-3-phosphate acyltransferase

Genes in the diagram
GPAM

Metabolites
CDP-DG(i-13:0/i-24:0); CDP-DG(i-18:0/a-13:0); Coenzyme A; Cytidine monophosphate; Cytidine triphosphate; Dihydroxyacetone phosphate; Glycerol 3-phosphate; Hydrogen Ion; Isotetracosanoyl-CoA; Isotridecanoyl-CoA; LysoPA(i-13:0/0:0); NAD; NADH; PA(i-13:0/i-24:0); PG(16:0/16:0); PGP(i-13:0/i-24:0); Phosphate; Pyrophosphate; Water

References
PMID 16678169, PMID 21173190, PMID 22409430, PMID 18238778